Aminobenzoate degradation in Escherichia coli O104 H4 str 09 7901
Subsystem of AGORA2 Escherichia coli O104 H4 str 09 7901, a genome-scale metabolic model of Escherichia coli O104 H4 str 09 7901, version 2.01. It holds 4 reactions and 5 genes.

1. 4 hydroxybenzoate carboxy lyase phenol forming
   4-hydroxybenzoate + H+ ⇌ CO2 + Phenol  (cytosol)
   Genes: EUEG_RS24045

2. 4-Nitrophenyl phosphate phosphohydrolase, EC 3.1.3.1, 3.1.3.2, 3.1.3.41
   4-nitrophenyl phosphate(2-) + H2O → H+ + phosphate + 4-Hydroxynitrobenzene, p-Nitrophenol  (cytosol)
   Genes: EUEG_RS20990 or WP_001351506.1

3. ATP:anthranilate N-adenylyltransferase
   anthranilate + ATP ⇌ N-Adenylylanthranilate + Diphosphate  (cytosol)
   Genes: EUEG_RS22120

4. Acylamide aminohydrolase, EC 3.5.1.4
   Benzamide + H2O → benzoate + Ammonium  (cytosol)
   Genes: EUEG_RS21730

Genes: EUEG_RS24045, EUEG_RS20990, WP_001351506.1, EUEG_RS22120, EUEG_RS21730